A KEGG organism pathway
Organism: Caldicellulosiruptor kronotskyensis (Prokaryotes > Bacteria > other Bacillota > Caldicellulosiruptor) (part 1 of 5)
Genes are placed on KEGG's reference pathway by orthology. The organism may not use every step.

Reaction sequence 1
1) Pyruvate <=> (S)-2-Acetolactate. (S)-2-Acetolactate + CO2 <=> 2 Pyruvate (R00226, EC 2.2.1.6). Catalysed by acetolactate synthase I/II/III large subunit: Calkro_1960, Calkro_2145; acetolactate synthase I/III small subunit: Calkro_2144.
2) (S)-2-Acetolactate <=> 3-Hydroxy-3-methyl-2-oxobutanoic acid (R05071, EC 1.1.1.86). Catalysed by ketol-acid reductoisomerase: Calkro_2143.
3) 3-Hydroxy-3-methyl-2-oxobutanoic acid => (R)-2,3-Dihydroxy-3-methylbutanoate. (R)-2,3-Dihydroxy-3-methylbutanoate + NADP+ <=> 3-Hydroxy-3-methyl-2-oxobutanoic acid + NADPH + H+ (R04440, EC 1.1.1.86). Catalysed by ketol-acid reductoisomerase: Calkro_2143.
* Alternative to steps 2-3: (S)-2-Acetolactate => (R)-2,3-Dihydroxy-3-methylbutanoate. (R)-2,3-Dihydroxy-3-methylbutanoate + NADP+ <=> (S)-2-Acetolactate + NADPH + H+ (R04439, EC 1.1.1.86). Catalysed by ketol-acid reductoisomerase: Calkro_2143.
4) (R)-2,3-Dihydroxy-3-methylbutanoate <=> 3-Methyl-2-oxobutanoic acid. (R)-2,3-Dihydroxy-3-methylbutanoate <=> 3-Methyl-2-oxobutanoic acid + H2O (R04441, EC 4.2.1.9). Catalysed by dihydroxy-acid dehydratase: Calkro_1961.
5) 3-Methyl-2-oxobutanoic acid <=> L-Valine. L-Valine + 2-Oxoglutarate <=> 3-Methyl-2-oxobutanoic acid + L-Glutamate (R01214, EC 2.6.1.42). Catalysed by branched-chain amino acid aminotransferase: Calkro_1962.
6) New starting compound: 2-Oxobutanoate <=> (S)-2-Aceto-2-hydroxybutanoate. Pyruvate + 2-Oxobutanoate <=> (S)-2-Aceto-2-hydroxybutanoate + CO2 (R08648, EC 2.2.1.6). Catalysed by acetolactate synthase I/II/III large subunit: Calkro_1960, Calkro_2145; acetolactate synthase I/III small subunit: Calkro_2144.
7) (S)-2-Aceto-2-hydroxybutanoate <=> (R)-3-Hydroxy-3-methyl-2-oxopentanoate (R05069, EC 1.1.1.86). Catalysed by ketol-acid reductoisomerase: Calkro_2143.
8) (R)-3-Hydroxy-3-methyl-2-oxopentanoate => (R)-2,3-Dihydroxy-3-methylpentanoate. (R)-2,3-Dihydroxy-3-methylpentanoate + NADP+ <=> (R)-3-Hydroxy-3-methyl-2-oxopentanoate + NADPH + H+ (R05068, EC 1.1.1.86). Catalysed by ketol-acid reductoisomerase: Calkro_2143.
9) (R)-2,3-Dihydroxy-3-methylpentanoate <=> (S)-3-Methyl-2-oxopentanoic acid. (R)-2,3-Dihydroxy-3-methylpentanoate <=> (S)-3-Methyl-2-oxopentanoic acid + H2O (R05070, EC 4.2.1.9). Catalysed by dihydroxy-acid dehydratase: Calkro_1961.
10) (S)-3-Methyl-2-oxopentanoic acid <=> L-Isoleucine. L-Isoleucine + 2-Oxoglutarate <=> (S)-3-Methyl-2-oxopentanoic acid + L-Glutamate (R02199, EC 2.6.1.42). Catalysed by branched-chain amino acid aminotransferase: Calkro_1962.

Reaction sequence 2
1) 5-Phospho-alpha-D-ribose 1-diphosphate + L-Glutamine <=> 5-Phosphoribosylamine. 5-Phosphoribosylamine + Diphosphate + L-Glutamate <=> L-Glutamine + 5-Phospho-alpha-D-ribose 1-diphosphate + H2O (R01072, EC 2.4.2.14). Catalysed by amidophosphoribosyltransferase: Calkro_1262.
2) 5-Phosphoribosylamine <=> 5'-Phosphoribosylglycinamide. ATP + 5-Phosphoribosylamine + Glycine <=> ADP + Orthophosphate + 5'-Phosphoribosylglycinamide (R04144, EC 6.3.4.13). Catalysed by phosphoribosylamine---glycine ligase: Calkro_1266.
3) 5'-Phosphoribosylglycinamide <=> 5'-Phosphoribosyl-N-formylglycinamide. 10-Formyltetrahydrofolate + 5'-Phosphoribosylglycinamide <=> Tetrahydrofolate + 5'-Phosphoribosyl-N-formylglycinamide (R04325, EC 2.1.2.2). Catalysed by phosphoribosylglycinamide formyltransferase 1: Calkro_1264.
4) 5'-Phosphoribosyl-N-formylglycinamide <=> 2-(Formamido)-N1-(5'-phosphoribosyl)acetamidine. ATP + 5'-Phosphoribosyl-N-formylglycinamide + L-Glutamine + H2O <=> ADP + Orthophosphate + 2-(Formamido)-N1-(5'-phosphoribosyl)acetamidine + L-Glutamate (R04463, EC 6.3.5.3). Catalysed by phosphoribosylformylglycinamidine synthase subunit PurS: Calkro_1259; phosphoribosylformylglycinamidine synthase subunit PurQ / glutaminase: Calkro_1260; phosphoribosylformylglycinamidine synthase subunit PurL: Calkro_1261.
5) 2-(Formamido)-N1-(5'-phosphoribosyl)acetamidine <=> Aminoimidazole ribotide. ATP + 2-(Formamido)-N1-(5'-phosphoribosyl)acetamidine <=> ADP + Orthophosphate + Aminoimidazole ribotide (R04208, EC 6.3.3.1). Catalysed by phosphoribosylformylglycinamidine cyclo-ligase: Calkro_1263.
6) Aminoimidazole ribotide <=> 5-Carboxyamino-1-(5-phospho-D-ribosyl)imidazole. ATP + Aminoimidazole ribotide + HCO3- <=> ADP + Orthophosphate + 5-Carboxyamino-1-(5-phospho-D-ribosyl)imidazole (R07404, EC 6.3.4.18). Catalysed by 5-(carboxyamino)imidazole ribonucleotide synthase: Calkro_1519.
7) 5-Carboxyamino-1-(5-phospho-D-ribosyl)imidazole <=> 1-(5-Phospho-D-ribosyl)-5-amino-4-imidazolecarboxylate (R07405, EC 5.4.99.18). Catalysed by 5-(carboxyamino)imidazole ribonucleotide mutase: Calkro_1518.
8) 1-(5-Phospho-D-ribosyl)-5-amino-4-imidazolecarboxylate <=> 1-(5'-Phosphoribosyl)-5-amino-4-(N-succinocarboxamide)-imidazole. ATP + 1-(5-Phospho-D-ribosyl)-5-amino-4-imidazolecarboxylate + L-Aspartate <=> ADP + Orthophosphate + 1-(5'-Phosphoribosyl)-5-amino-4-(N-succinocarboxamide)-imidazole (R04591, EC 6.3.2.6). Catalysed by phosphoribosylaminoimidazole-succinocarboxamide synthase: Calkro_1258.
9) 1-(5'-Phosphoribosyl)-5-amino-4-(N-succinocarboxamide)-imidazole <=> 1-(5'-Phosphoribosyl)-5-amino-4-imidazolecarboxamide. 1-(5'-Phosphoribosyl)-5-amino-4-(N-succinocarboxamide)-imidazole <=> Fumarate + 1-(5'-Phosphoribosyl)-5-amino-4-imidazolecarboxamide (R04559, EC 4.3.2.2). Catalysed by adenylosuccinate lyase: Calkro_1568.
10) 1-(5'-Phosphoribosyl)-5-amino-4-imidazolecarboxamide <=> 1-(5'-Phosphoribosyl)-5-formamido-4-imidazolecarboxamide. 10-Formyltetrahydrofolate + 1-(5'-Phosphoribosyl)-5-amino-4-imidazolecarboxamide <=> Tetrahydrofolate + 1-(5'-Phosphoribosyl)-5-formamido-4-imidazolecarboxamide (R04560, EC 2.1.2.3). Catalysed by phosphoribosylaminoimidazolecarboxamide formyltransferase / IMP cyclohydrolase: Calkro_1265.
11) 1-(5'-Phosphoribosyl)-5-formamido-4-imidazolecarboxamide <=> IMP. IMP + H2O <=> 1-(5'-Phosphoribosyl)-5-formamido-4-imidazolecarboxamide (R01127, EC 3.5.4.10). Catalysed by phosphoribosylaminoimidazolecarboxamide formyltransferase / IMP cyclohydrolase: Calkro_1265.

Reaction sequence 3
1) 5-Phospho-alpha-D-ribose 1-diphosphate <=> 1-(5-Phospho-D-ribosyl)-ATP. 1-(5-Phospho-D-ribosyl)-ATP + Diphosphate <=> ATP + 5-Phospho-alpha-D-ribose 1-diphosphate (R01071, EC 2.4.2.17). Catalysed by ATP phosphoribosyltransferase: Calkro_1231; ATP phosphoribosyltransferase regulatory subunit: Calkro_1230.
2) 1-(5-Phospho-D-ribosyl)-ATP <=> Phosphoribosyl-AMP. 1-(5-Phospho-D-ribosyl)-ATP + H2O <=> Phosphoribosyl-AMP + Diphosphate (R04035, EC 3.6.1.31). Catalysed by phosphoribosyl-AMP cyclohydrolase / phosphoribosyl-ATP pyrophosphohydrolase: Calkro_1238.
3) Phosphoribosyl-AMP <=> 5-(5-Phospho-D-ribosylaminoformimino)-1-(5-phosphoribosyl)-imidazole-4-carboxamide. Phosphoribosyl-AMP + H2O <=> 5-(5-Phospho-D-ribosylaminoformimino)-1-(5-phosphoribosyl)-imidazole-4-carboxamide (R04037, EC 3.5.4.19). Catalysed by phosphoribosyl-AMP cyclohydrolase / phosphoribosyl-ATP pyrophosphohydrolase: Calkro_1238.
4) 5-(5-Phospho-D-ribosylaminoformimino)-1-(5-phosphoribosyl)-imidazole-4-carboxamide <=> N-(5'-Phospho-D-1'-ribulosylformimino)-5-amino-1-(5''-phospho-D-ribosyl)-4-imidazolecarboxamide (R04640, EC 5.3.1.16). Catalysed by phosphoribosylformimino-5-aminoimidazole carboxamide ribotide isomerase: Calkro_1236.
5) N-(5'-Phospho-D-1'-ribulosylformimino)-5-amino-1-(5''-phospho-D-ribosyl)-4-imidazolecarboxamide <=> D-erythro-1-(Imidazol-4-yl)glycerol 3-phosphate. N-(5'-Phospho-D-1'-ribulosylformimino)-5-amino-1-(5''-phospho-D-ribosyl)-4-imidazolecarboxamide + L-Glutamine <=> D-erythro-1-(Imidazol-4-yl)glycerol 3-phosphate + 1-(5'-Phosphoribosyl)-5-amino-4-imidazolecarboxamide + L-Glutamate (R04558, EC 4.3.2.10). Catalysed by imidazole glycerol-phosphate synthase subunit HisF: Calkro_1237; imidazole glycerol-phosphate synthase subunit HisH: Calkro_1235.
6) D-erythro-1-(Imidazol-4-yl)glycerol 3-phosphate <=> 3-(Imidazol-4-yl)-2-oxopropyl phosphate. D-erythro-1-(Imidazol-4-yl)glycerol 3-phosphate <=> 3-(Imidazol-4-yl)-2-oxopropyl phosphate + H2O (R03457, EC 4.2.1.19). Catalysed by imidazoleglycerol-phosphate dehydratase: Calkro_1234.
7) 3-(Imidazol-4-yl)-2-oxopropyl phosphate <=> L-Histidinol phosphate. L-Histidinol phosphate + 2-Oxoglutarate <=> 3-(Imidazol-4-yl)-2-oxopropyl phosphate + L-Glutamate (R03243, EC 2.6.1.9). Catalysed by histidinol-phosphate aminotransferase: Calkro_1233, Calkro_1807.
8) L-Histidinol phosphate <=> L-Histidinol. L-Histidinol phosphate + H2O <=> L-Histidinol + Orthophosphate (R03013, EC 3.1.3.15). Catalysed by histidinol-phosphatase (PHP family): Calkro_1004.
9) L-Histidinol <=> L-Histidinal. L-Histidinol + NAD+ <=> L-Histidinal + NADH + H+ (R03012, EC 1.1.1.23). Catalysed by histidinol dehydrogenase: Calkro_1232.
10) L-Histidinal <=> L-Histidine. L-Histidinal + H2O + NAD+ <=> L-Histidine + NADH + H+ (R01163, EC 1.1.1.23). Catalysed by histidinol dehydrogenase: Calkro_1232.

Reaction sequence 4
1) alpha-D-Glucose <=> alpha-D-Glucose 6-phosphate. ATP + alpha-D-Glucose <=> ADP + alpha-D-Glucose 6-phosphate (R01786, EC 2.7.1.2). Catalysed by glucokinase: Calkro_2082.
2) alpha-D-Glucose 6-phosphate <=> D-Fructose 6-phosphate (R13199, EC 5.3.1.9). Catalysed by glucose/mannose-6-phosphate isomerase: Calkro_2007.
3) D-Fructose 6-phosphate <=> D-Fructose 1,6-bisphosphate. ATP + D-Fructose 6-phosphate <=> ADP + D-Fructose 1,6-bisphosphate (R00756, EC 2.7.1.11). Catalysed by 6-phosphofructokinase 1: Calkro_1436; ATP-dependent phosphofructokinase / diphosphate-dependent phosphofructokinase: Calkro_0890.
4) D-Fructose 1,6-bisphosphate <=> Glycerone phosphate + D-Glyceraldehyde 3-phosphate (R01068, EC 4.1.2.13). Catalysed by fructose-bisphosphate aldolase, class II: Calkro_0142, Calkro_0560, Calkro_2005.
5) Glycerone phosphate <=> D-Glyceraldehyde 3-phosphate. D-Glyceraldehyde 3-phosphate <=> Glycerone phosphate (R01015, EC 5.3.1.1). Catalysed by triosephosphate isomerase (TIM): Calkro_1304.
6) D-Glyceraldehyde 3-phosphate <=> 3-Phospho-D-glyceroyl phosphate. D-Glyceraldehyde 3-phosphate + Orthophosphate + NAD+ <=> 3-Phospho-D-glyceroyl phosphate + NADH + H+ (R01061, EC 1.2.1.12). Catalysed by glyceraldehyde 3-phosphate dehydrogenase (phosphorylating): Calkro_1303.
7) 3-Phospho-D-glyceroyl phosphate <=> 3-Phospho-D-glycerate. ATP + 3-Phospho-D-glycerate <=> ADP + 3-Phospho-D-glyceroyl phosphate (R01512, EC 2.7.2.3). Catalysed by phosphoglycerate kinase: Calkro_1304.
8) 3-Phospho-D-glycerate <=> 2-Phospho-D-glycerate. 2-Phospho-D-glycerate <=> 3-Phospho-D-glycerate (R01518, EC 5.4.2.12). Catalysed by 2,3-bisphosphoglycerate-independent phosphoglycerate mutase: Calkro_1305, Calkro_2211.
9) 2-Phospho-D-glycerate <=> Phosphoenolpyruvate. 2-Phospho-D-glycerate <=> Phosphoenolpyruvate + H2O (R00658, EC 4.2.1.11). Catalysed by enolase 1/2/3: Calkro_1306.
10) Phosphoenolpyruvate <=> Pyruvate. ATP + Pyruvate <=> ADP + Phosphoenolpyruvate (R00200, EC 2.7.1.40). Catalysed by pyruvate kinase: Calkro_1435.

Reaction sequence 5
1) L-Aspartate <=> 4-Phospho-L-aspartate. ATP + L-Aspartate <=> ADP + 4-Phospho-L-aspartate (R00480, EC 2.7.2.4). Catalysed by aspartate kinase: Calkro_0731.
2) 4-Phospho-L-aspartate <=> L-Aspartate 4-semialdehyde. L-Aspartate 4-semialdehyde + Orthophosphate + NADP+ <=> 4-Phospho-L-aspartate + NADPH + H+ (R02291, EC 1.2.1.11). Catalysed by aspartate-semialdehyde dehydrogenase: Calkro_1562.
3) L-Aspartate 4-semialdehyde <=> (2S,4S)-4-Hydroxy-2,3,4,5-tetrahydrodipicolinate. L-Aspartate 4-semialdehyde + Pyruvate <=> (2S,4S)-4-Hydroxy-2,3,4,5-tetrahydrodipicolinate + H2O (R10147, EC 4.3.3.7). Catalysed by 4-hydroxy-tetrahydrodipicolinate synthase: Calkro_1563.
4) (2S,4S)-4-Hydroxy-2,3,4,5-tetrahydrodipicolinate <=> 2,3,4,5-Tetrahydrodipicolinate. 2,3,4,5-Tetrahydrodipicolinate + NAD+ + H2O <=> (2S,4S)-4-Hydroxy-2,3,4,5-tetrahydrodipicolinate + NADH + H+ (R04198, EC 1.17.1.8). Catalysed by 4-hydroxy-tetrahydrodipicolinate reductase: Calkro_1564. Alternatively: 2,3,4,5-Tetrahydrodipicolinate + NADP+ + H2O <=> (2S,4S)-4-Hydroxy-2,3,4,5-tetrahydrodipicolinate + NADPH + H+ (R04199, EC 1.17.1.8). Catalysed by 4-hydroxy-tetrahydrodipicolinate reductase: Calkro_1564.
5) 2,3,4,5-Tetrahydrodipicolinate <=> LL-2,6-Diaminoheptanedioate. LL-2,6-Diaminoheptanedioate + 2-Oxoglutarate <=> 2,3,4,5-Tetrahydrodipicolinate + L-Glutamate + H2O (R07613, EC 2.6.1.83). Catalysed by LL-diaminopimelate aminotransferase: Calkro_2087.
6) LL-2,6-Diaminoheptanedioate <=> meso-2,6-Diaminoheptanedioate (R02735, EC 5.1.1.7). Catalysed by diaminopimelate epimerase: Calkro_0517.
7) meso-2,6-Diaminoheptanedioate <=> L-Lysine. meso-2,6-Diaminoheptanedioate <=> L-Lysine + CO2 (R00451, EC 4.1.1.20). Catalysed by diaminopimelate decarboxylase: Calkro_1863.

Reaction sequence 6
1) GTP <=> Formamidopyrimidine nucleoside triphosphate. GTP + H2O <=> Formamidopyrimidine nucleoside triphosphate (R00428, EC 3.5.4.16). Catalysed by GTP cyclohydrolase IB: Calkro_2195.
2) Formamidopyrimidine nucleoside triphosphate <=> 2,5-Diaminopyrimidine nucleoside triphosphate. Formamidopyrimidine nucleoside triphosphate + H2O <=> 2,5-Diaminopyrimidine nucleoside triphosphate + Formate (R05046, EC 3.5.4.16). Catalysed by GTP cyclohydrolase IB: Calkro_2195.
3) 2,5-Diaminopyrimidine nucleoside triphosphate <=> 2,5-Diamino-6-(5'-triphosphoryl-3',4'-trihydroxy-2'-oxopentyl)-amino-4-oxopyrimidine (R05048, EC 3.5.4.16). Catalysed by GTP cyclohydrolase IB: Calkro_2195.
4) 2,5-Diamino-6-(5'-triphosphoryl-3',4'-trihydroxy-2'-oxopentyl)-amino-4-oxopyrimidine <=> 7,8-Dihydroneopterin 3'-triphosphate. 7,8-Dihydroneopterin 3'-triphosphate + H2O <=> 2,5-Diamino-6-(5'-triphosphoryl-3',4'-trihydroxy-2'-oxopentyl)-amino-4-oxopyrimidine (R04639, EC 3.5.4.16). Catalysed by GTP cyclohydrolase IB: Calkro_2195.
5) 7,8-Dihydroneopterin 3'-triphosphate <=> 6-Carboxy-5,6,7,8-tetrahydropterin. 7,8-Dihydroneopterin 3'-triphosphate + H2O <=> 6-Carboxy-5,6,7,8-tetrahydropterin + Acetaldehyde + Triphosphate (R09959, EC 4.1.2.50). Catalysed by 6-pyruvoyltetrahydropterin/6-carboxytetrahydropterin synthase: Calkro_2196.
6) 6-Carboxy-5,6,7,8-tetrahydropterin <=> 7-Carboxy-7-carbaguanine. 6-Carboxy-5,6,7,8-tetrahydropterin <=> 7-Carboxy-7-carbaguanine + Ammonia (R10002, EC 4.3.99.3). Catalysed by 7-carboxy-7-deazaguanine synthase: Calkro_2376.
7) 7-Carboxy-7-carbaguanine <=> 7-Cyano-7-carbaguanine. 2 ATP + Ammonia + 7-Carboxy-7-carbaguanine <=> 2 AMP + 2 Diphosphate + 7-Cyano-7-carbaguanine (R09978, EC 6.3.4.20). Catalysed by 7-cyano-7-deazaguanine synthase: Calkro_2381.
8) 7-Cyano-7-carbaguanine <=> 7-Aminomethyl-7-carbaguanine. 7-Aminomethyl-7-carbaguanine + 2 NADP+ <=> 7-Cyano-7-carbaguanine + 2 NADPH + 2 H+ (R07605, EC 1.7.1.13). Catalysed by 7-cyano-7-deazaguanine reductase: Calkro_2473, Calkro_2475.

Reaction sequence 7
1) D-Fructose 6-phosphate <=> D-Glucosamine 6-phosphate. L-Glutamine + D-Fructose 6-phosphate <=> L-Glutamate + D-Glucosamine 6-phosphate (R00768, EC 2.6.1.16). Catalysed by glutamine---fructose-6-phosphate transaminase (isomerizing): Calkro_0098, Calkro_0231.
2) D-Glucosamine 6-phosphate <=> alpha-D-Glucosamine 1-phosphate. alpha-D-Glucosamine 1-phosphate <=> D-Glucosamine 6-phosphate (R02060, EC 5.4.2.10). Catalysed by phosphoglucosamine mutase: Calkro_0230.
3) alpha-D-Glucosamine 1-phosphate <=> N-Acetyl-alpha-D-glucosamine 1-phosphate. Acetyl-CoA + alpha-D-Glucosamine 1-phosphate <=> CoA + N-Acetyl-alpha-D-glucosamine 1-phosphate (R05332, EC 2.3.1.157). Catalysed by bifunctional UDP-N-acetylglucosamine pyrophosphorylase / glucosamine-1-phosphate N-acetyltransferase: Calkro_1991.
4) N-Acetyl-alpha-D-glucosamine 1-phosphate <=> UDP-N-acetyl-alpha-D-glucosamine. UTP + N-Acetyl-alpha-D-glucosamine 1-phosphate <=> Diphosphate + UDP-N-acetyl-alpha-D-glucosamine (R00416, EC 2.7.7.23). Catalysed by bifunctional UDP-N-acetylglucosamine pyrophosphorylase / glucosamine-1-phosphate N-acetyltransferase: Calkro_1991.
5) UDP-N-acetyl-alpha-D-glucosamine <=> UDP-N-acetyl-3-(1-carboxyvinyl)-D-glucosamine. Phosphoenolpyruvate + UDP-N-acetyl-alpha-D-glucosamine <=> UDP-N-acetyl-3-(1-carboxyvinyl)-D-glucosamine + Orthophosphate (R00660, EC 2.5.1.7). Catalysed by UDP-N-acetylglucosamine 1-carboxyvinyltransferase: Calkro_1872, Calkro_1996, Calkro_2371.
6) UDP-N-acetyl-3-(1-carboxyvinyl)-D-glucosamine <=> UDP-N-acetylmuramate. UDP-N-acetylmuramate + NAD+ <=> UDP-N-acetyl-3-(1-carboxyvinyl)-D-glucosamine + NADH + H+ (R03191, EC 1.3.1.98). Catalysed by UDP-N-acetylmuramate dehydrogenase: Calkro_2301. Alternatively: UDP-N-acetylmuramate + NADP+ <=> UDP-N-acetyl-3-(1-carboxyvinyl)-D-glucosamine + NADPH + H+ (R03192, EC 1.3.1.98). Catalysed by UDP-N-acetylmuramate dehydrogenase: Calkro_2301.

Reaction sequence 8
1) Chorismate <=> Anthranilate. Chorismate + Ammonia <=> Anthranilate + Pyruvate + H2O (R00985, EC 4.1.3.27). Catalysed by anthranilate synthase component I: Calkro_1019; anthranilate synthase component II: Calkro_1020. Alternatively: Chorismate + L-Glutamine <=> Anthranilate + Pyruvate + L-Glutamate (R00986, EC 4.1.3.27). Catalysed by anthranilate synthase component I: Calkro_1019; anthranilate synthase component II: Calkro_1020.
2) Anthranilate <=> N-(5-Phospho-D-ribosyl)anthranilate. N-(5-Phospho-D-ribosyl)anthranilate + Diphosphate <=> Anthranilate + 5-Phospho-alpha-D-ribose 1-diphosphate (R01073, EC 2.4.2.18). Catalysed by anthranilate phosphoribosyltransferase: Calkro_1021.
3) N-(5-Phospho-D-ribosyl)anthranilate <=> 1-(2-Carboxyphenylamino)-1-deoxy-D-ribulose 5-phosphate (R03509, EC 5.3.1.24). Catalysed by phosphoribosylanthranilate isomerase: Calkro_1023.
4) 1-(2-Carboxyphenylamino)-1-deoxy-D-ribulose 5-phosphate <=> Indoleglycerol phosphate. 1-(2-Carboxyphenylamino)-1-deoxy-D-ribulose 5-phosphate <=> Indoleglycerol phosphate + CO2 + H2O (R03508, EC 4.1.1.48). Catalysed by indole-3-glycerol phosphate synthase: Calkro_1022.
5) Indoleglycerol phosphate <=> L-Tryptophan. L-Serine + Indoleglycerol phosphate <=> L-Tryptophan + D-Glyceraldehyde 3-phosphate + H2O (R02722, EC 4.2.1.20). Catalysed by tryptophan synthase alpha chain: Calkro_1025; tryptophan synthase beta chain: Calkro_1024.

Reaction sequence 9
1) L-Aspartate <=> 4-Phospho-L-aspartate. Reaction R00480 (Calkro_0731), as in step 1 of reaction sequence 5.
2) 4-Phospho-L-aspartate <=> L-Aspartate 4-semialdehyde. Reaction R02291 (Calkro_1562), as in step 2 of reaction sequence 5.
3) L-Aspartate 4-semialdehyde <=> L-Homoserine. L-Homoserine + NAD+ <=> L-Aspartate 4-semialdehyde + NADH + H+ (R01773, EC 1.1.1.3). Catalysed by homoserine dehydrogenase: Calkro_0733. Alternatively: L-Homoserine + NADP+ <=> L-Aspartate 4-semialdehyde + NADPH + H+ (R01775, EC 1.1.1.3). Catalysed by homoserine dehydrogenase: Calkro_0733.
4) L-Homoserine <=> O-Phospho-L-homoserine. ATP + L-Homoserine <=> ADP + O-Phospho-L-homoserine (R01771, EC 2.7.1.39). Catalysed by homoserine kinase: Calkro_0732.
5) O-Phospho-L-homoserine <=> L-Threonine. O-Phospho-L-homoserine + H2O <=> L-Threonine + Orthophosphate (R01466, EC 4.2.3.1). Catalysed by threonine synthase: Calkro_1971.

Reaction sequence 10
1) D-Glucuronate <=> D-Fructuronate (R01482, EC 5.3.1.12). Catalysed by glucuronate isomerase: Calkro_1307.
2) D-Fructuronate <=> D-Mannonate. D-Mannonate + NAD+ <=> D-Fructuronate + NADH + H+ (R02454, EC 1.1.1.57). Catalysed by fructuronate reductase: Calkro_1798.
3) D-Mannonate <=> 2-Dehydro-3-deoxy-D-gluconate. D-Mannonate <=> 2-Dehydro-3-deoxy-D-gluconate + H2O (R05606, EC 4.2.1.8). Catalysed by mannonate dehydratase: Calkro_1797.
4) 2-Dehydro-3-deoxy-D-gluconate <=> 2-Dehydro-3-deoxy-6-phospho-D-gluconate. ATP + 2-Dehydro-3-deoxy-D-gluconate <=> ADP + 2-Dehydro-3-deoxy-6-phospho-D-gluconate (R01541, EC 2.7.1.45). Catalysed by 2-dehydro-3-deoxygluconokinase: Calkro_0147.
5) 2-Dehydro-3-deoxy-6-phospho-D-gluconate <=> Pyruvate + D-Glyceraldehyde 3-phosphate. 2-Dehydro-3-deoxy-6-phospho-D-gluconate <=> D-Glyceraldehyde 3-phosphate + Pyruvate (R05605, EC 4.1.2.14). Catalysed by 2-dehydro-3-deoxyphosphogluconate aldolase / (4S)-4-hydroxy-2-oxoglutarate aldolase: Calkro_0146.

Reaction sequence 11
1) Oxaloacetate + Acetyl-CoA <=> Citrate. Citrate + CoA <=> Acetyl-CoA + H2O + Oxaloacetate (R00351, EC 2.3.3.3). Catalysed by citrate (Re)-synthase: Calkro_0420, Calkro_2113, Calkro_2129.
2) Citrate <=> Isocitrate. Citrate <=> cis-Aconitate + H2O (R01325, EC 4.2.1.3). Catalysed by aconitate hydratase: Calkro_2109. Then: Isocitrate <=> cis-Aconitate + H2O (R01900, EC 4.2.1.3). Catalysed by aconitate hydratase: Calkro_2109. Alternatively: Citrate <=> Isocitrate (R01324, EC 4.2.1.3). Catalysed by aconitate hydratase: Calkro_2109.
3) Isocitrate <=> 2-Oxoglutarate. Isocitrate + NAD+ <=> 2-Oxoglutarate + CO2 + NADH + H+ (R00709, EC 1.1.1.41). Catalysed by isocitrate dehydrogenase (NAD+): Calkro_2108.

Reaction sequence 12
1) L-Aspartate <=> Iminoaspartate. L-Aspartate + Oxygen <=> Iminoaspartate + Hydrogen peroxide (R00481, EC 1.4.3.16). Catalysed by L-aspartate oxidase: Calkro_1487.
2) Iminoaspartate <=> Quinolinate. Quinolinate + 2 H2O + Orthophosphate <=> Iminoaspartate + Glycerone phosphate (R04292, EC 2.5.1.72). Catalysed by quinolinate synthase: Calkro_1488.
3) Quinolinate <=> Nicotinate D-ribonucleotide. Nicotinate D-ribonucleotide + Diphosphate + CO2 <=> Quinolinate + 5-Phospho-alpha-D-ribose 1-diphosphate (R03348, EC 2.4.2.19). Catalysed by nicotinate-nucleotide pyrophosphorylase (carboxylating): Calkro_1486.
4) Nicotinate D-ribonucleotide <=> Deamino-NAD+. ATP + Nicotinate D-ribonucleotide <=> Diphosphate + Deamino-NAD+ (R03005, EC 2.7.7.18). Catalysed by nicotinate-nucleotide adenylyltransferase: Calkro_1450.
5) Deamino-NAD+ <=> NAD+. ATP + Deamino-NAD+ + L-Glutamine + H2O <=> AMP + Diphosphate + NAD+ + L-Glutamate (R00257, EC 6.3.5.1). Catalysed by NAD+ synthase (glutamine-hydrolysing): Calkro_2355.

Reaction sequence 13
1) D-Fructose 6-phosphate + D-Glyceraldehyde 3-phosphate <=> D-Erythrose 4-phosphate + D-Xylulose 5-phosphate (R01067, EC 2.2.1.1). Catalysed by transketolase: Calkro_0226, Calkro_0597, Calkro_0598.
2) D-Erythrose 4-phosphate + D-Fructose 6-phosphate <=> Sedoheptulose 7-phosphate + D-Glyceraldehyde 3-phosphate. Sedoheptulose 7-phosphate + D-Glyceraldehyde 3-phosphate <=> D-Erythrose 4-phosphate + D-Fructose 6-phosphate (R08575, EC 2.2.1.2). Catalysed by transaldolase: Calkro_1221.
3) Sedoheptulose 7-phosphate + D-Glyceraldehyde 3-phosphate <=> D-Ribose 5-phosphate + D-Xylulose 5-phosphate (R01641, EC 2.2.1.1). Catalysed by transketolase: Calkro_0226, Calkro_0597, Calkro_0598.
4) D-Xylulose 5-phosphate <=> D-Ribulose 5-phosphate. D-Ribulose 5-phosphate <=> D-Xylulose 5-phosphate (R01529, EC 5.1.3.1). Catalysed by ribulose-phosphate 3-epimerase: Calkro_1647.
5) D-Ribulose 5-phosphate <=> D-Ribose 5-phosphate. D-Ribose 5-phosphate <=> D-Ribulose 5-phosphate (R01056, EC 5.3.1.6). Catalysed by ribose 5-phosphate isomerase B: Calkro_1994.

Reaction sequence 14
1) Pantothenate <=> D-4'-Phosphopantothenate. ATP + Pantothenate <=> ADP + D-4'-Phosphopantothenate (R03018, EC 2.7.1.33). Catalysed by type III pantothenate kinase: Calkro_2089.
2) D-4'-Phosphopantothenate <=> (R)-4'-Phosphopantothenoyl-L-cysteine. CTP + D-4'-Phosphopantothenate + L-Cysteine <=> CMP + Diphosphate + (R)-4'-Phosphopantothenoyl-L-cysteine (R04231, EC 6.3.2.5). Catalysed by phosphopantothenoylcysteine decarboxylase / phosphopantothenate---cysteine ligase: Calkro_1657.
3) (R)-4'-Phosphopantothenoyl-L-cysteine <=> Pantetheine 4'-phosphate. (R)-4'-Phosphopantothenoyl-L-cysteine <=> Pantetheine 4'-phosphate + CO2 (R03269, EC 4.1.1.36). Catalysed by phosphopantothenoylcysteine decarboxylase / phosphopantothenate---cysteine ligase: Calkro_1657.
4) Pantetheine 4'-phosphate <=> Dephospho-CoA. ATP + Pantetheine 4'-phosphate <=> Diphosphate + Dephospho-CoA (R03035, EC 2.7.7.3). Catalysed by pantetheine-phosphate adenylyltransferase: Calkro_1473.
5) Dephospho-CoA <=> CoA. ATP + Dephospho-CoA <=> ADP + CoA (R00130, EC 2.7.1.24). Catalysed by dephospho-CoA kinase: Calkro_1270.

Reaction sequence 15
1) L-Arginine <=> Agmatine. L-Arginine <=> Agmatine + CO2 (R00566, EC 4.1.1.19). Catalysed by arginine decarboxylase: Calkro_0607.
2) Agmatine <=> Putrescine. Agmatine + H2O <=> Putrescine + Urea (R01157, EC 3.5.3.11). Catalysed by agmatinase: Calkro_1386.
3) New starting compound: S-Adenosyl-L-methionine <=> S-Adenosylmethioninamine. S-Adenosyl-L-methionine + H+ <=> S-Adenosylmethioninamine + CO2 (R00178, EC 4.1.1.50). Catalysed by S-adenosylmethionine decarboxylase: Calkro_0513.
4) S-Adenosylmethioninamine + Putrescine <=> Spermidine. S-Adenosylmethioninamine + Putrescine <=> 5'-Methylthioadenosine + Spermidine (R01920, EC 2.5.1.16). Catalysed by spermidine synthase: Calkro_1387.

Reaction sequence 16
1) Tetrahydrofolate <=> 5,10-Methylenetetrahydrofolate. 5,10-Methylenetetrahydrofolate + Glycine + H2O <=> Tetrahydrofolate + L-Serine (R00945, EC 2.1.2.1). Catalysed by glycine hydroxymethyltransferase: Calkro_1634.
2) 5,10-Methylenetetrahydrofolate <=> 5,10-Methenyltetrahydrofolate. 5,10-Methylenetetrahydrofolate + NADP+ <=> 5,10-Methenyltetrahydrofolate + NADPH (R01220, EC 1.5.1.5). Catalysed by methylenetetrahydrofolate dehydrogenase (NADP+) / methenyltetrahydrofolate cyclohydrolase: Calkro_1699.
3) 5,10-Methenyltetrahydrofolate <=> 10-Formyltetrahydrofolate. 5,10-Methenyltetrahydrofolate + H2O <=> 10-Formyltetrahydrofolate + H+ (R01655, EC 3.5.4.9). Catalysed by methylenetetrahydrofolate dehydrogenase (NADP+) / methenyltetrahydrofolate cyclohydrolase: Calkro_1699.
4) 10-Formyltetrahydrofolate <=> Tetrahydrofolate. Tetrahydrofolate + Formate + ATP <=> ADP + Orthophosphate + 10-Formyltetrahydrofolate (R00943, EC 6.3.4.3). Catalysed by formate--tetrahydrofolate ligase: Calkro_0433.

Reaction sequence 17
1) 3-Methyl-2-oxobutanoic acid + Acetyl-CoA <=> alpha-Isopropylmalate. alpha-Isopropylmalate + CoA <=> Acetyl-CoA + 3-Methyl-2-oxobutanoic acid + H2O (R01213, EC 2.3.3.13). Catalysed by 2-isopropylmalate synthase: Calkro_2140, Calkro_2142.
2) alpha-Isopropylmalate => (2R,3S)-3-Isopropylmalate. alpha-Isopropylmalate <=> 2-Isopropylmaleate + H2O (R03968, EC 4.2.1.33). Catalysed by 3-isopropylmalate/(R)-2-methylmalate dehydratase large subunit: Calkro_0531; 3-isopropylmalate/(R)-2-methylmalate dehydratase small subunit: Calkro_0532. Then: (2R,3S)-3-Isopropylmalate <=> 2-Isopropylmaleate + H2O (R04001, EC 4.2.1.33). Catalysed by 3-isopropylmalate/(R)-2-methylmalate dehydratase large subunit: Calkro_0531; 3-isopropylmalate/(R)-2-methylmalate dehydratase small subunit: Calkro_0532.
3) (2R,3S)-3-Isopropylmalate <=> 4-Methyl-2-oxopentanoate. (2R,3S)-3-Isopropylmalate + NAD+ <=> (2S)-2-Isopropyl-3-oxosuccinate + NADH + H+ (R04426, EC 1.1.1.85). Catalysed by 3-isopropylmalate dehydrogenase: Calkro_0533. Then: 4-Methyl-2-oxopentanoate + CO2 <=> (2S)-2-Isopropyl-3-oxosuccinate (R01652). Non-enzymatic.

Reaction sequence 18 (genes listed for only part of it)
1) D-Glucose 1-phosphate <=> UDP-glucose. UTP + D-Glucose 1-phosphate <=> Diphosphate + UDP-glucose (R00289, EC 2.7.7.9). Catalysed by UTP--glucose-1-phosphate uridylyltransferase: Calkro_1545.
2) UDP-glucose <=> Amylose. Reaction R00292. No gene is listed for this step.
3) From the substrate of step 1: D-Glucose 1-phosphate <=> ADP-glucose. ATP + D-Glucose 1-phosphate <=> Diphosphate + ADP-glucose (R00948, EC 2.7.7.27). Catalysed by glucose-1-phosphate adenylyltransferase: Calkro_2077, Calkro_2078.
4) ADP-glucose <=> Amylose. ADP-glucose + Amylose <=> ADP + Amylose (R02421, EC 2.4.1.21). Catalysed by starch synthase: Calkro_2079.
5) Amylose <=> Starch (R02110, EC 2.4.1.18). Catalysed by 1,4-alpha-glucan branching enzyme: Calkro_2076.

Reaction sequence 19
1) Octanoyl-[acp] <=> [Lipoyl-carrier protein E2]-N6-octanoyl-L-lysine. Octanoyl-[acp] + Lipoyl-carrier protein E2 <=> [Lipoyl-carrier protein E2]-N6-octanoyl-L-lysine + Acyl-carrier protein (R12427, EC 2.3.1.181). Catalysed by lipoyl(octanoyl) transferase: Calkro_1930.
2) [Lipoyl-carrier protein E2]-N6-octanoyl-L-lysine <=> Enzyme N6-(dihydrolipoyl)lysine. [Lipoyl-carrier protein E2]-N6-octanoyl-L-lysine + [Fe-S] cluster scaffold protein carrying a [4Fe-4S]2+ cluster + 2 S-Adenosyl-L-methionine + 2 Reduced [2Fe-2S] ferredoxin + 8 H+ <=> Enzyme N6-(dihydrolipoyl)lysine + [Fe-S] cluster scaffold protein + 2 Hydrogen sulfide + 4 Fe2+ + 2 L-Methionine + 2 5'-Deoxyadenosine + 2 Oxidized [2Fe-2S] ferredoxin (R12423, EC 2.8.1.8). Catalysed by lipoyl synthase: Calkro_1929.
3) From the substrate of step 1: Octanoyl-[acp] <=> [Glycine cleavage system H]-N6-octanoyl-L-lysine. Octanoyl-[acp] + Glycine cleavage system H <=> [Glycine cleavage system H]-N6-octanoyl-L-lysine + Acyl-carrier protein (R12428, EC 2.3.1.181). Catalysed by lipoyl(octanoyl) transferase: Calkro_1930.
4) [Glycine cleavage system H]-N6-octanoyl-L-lysine <=> Dihydrolipoylprotein. [Glycine cleavage system H]-N6-octanoyl-L-lysine + [Fe-S] cluster scaffold protein carrying a [4Fe-4S]2+ cluster + 2 S-Adenosyl-L-methionine + 2 Reduced [2Fe-2S] ferredoxin + 8 H+ <=> Dihydrolipoylprotein + [Fe-S] cluster scaffold protein + 2 Hydrogen sulfide + 4 Fe2+ + 2 L-Methionine + 2 5'-Deoxyadenosine + 2 Oxidized [2Fe-2S] ferredoxin (R12424, EC 2.8.1.8). Catalysed by lipoyl synthase: Calkro_1929.

Reaction sequence 20
1) L-Glutamate <=> L-Glutamyl 5-phosphate. ATP + L-Glutamate <=> ADP + L-Glutamyl 5-phosphate (R00239, EC 2.7.2.11). Catalysed by glutamate 5-kinase: Calkro_1080.

This pathway is Metabolic pathways - Caldicellulosiruptor kronotskyensis.
KEGG pathway ckn01100
Class: Pathway map
